RNA degradation - Cutibacterium acnes C1
KEGG pathway pacc03018
Organism: Cutibacterium acnes C1 (Prokaryotes > Bacteria > Actinomycetota > Cutibacterium)
The steps and any description are KEGG's general ones. This genome's genes are matched to them by orthology.
Class: Genetic Information Processing > Folding, sorting and degradation

Genes
- PAC1_04420: ribonuclease E [K08300; EC 3.1.26.12]
- eno (PAC1_02825): enolase [K01689; EC 4.2.1.11]
- PAC1_07760: polynucleotide phosphorylase/polyadenylase [K00962; EC 2.7.7.8]
- PAC1_04865: ATP-dependent DNA helicase RecQ [K03654; EC 5.6.2.4]
- PAC1_06550: transcription termination factor Rho [K03628]
- PAC1_05325: hypothetical protein [K18682; EC 3.1.-.-]
- PAC1_07735: Zn-dependent hydrolase, RNA-metabolizing, CPSF 100 kDa-like protein [K12574; EC 3.1.-.-]
- PAC1_11555: 6-phosphofructokinase [K00850; EC 2.7.1.11]
- dnaK (PAC1_10405): molecular chaperone DnaK [K04043]
- PAC1_02310: chaperonin GroL [K04077; EC 5.6.1.7]
- PAC1_09110: chaperonin GroL [K04077; EC 5.6.1.7]
- PAC1_01765: polyphosphate kinase [K00937; EC 2.7.4.1]
- PAC1_06200: polyphosphate kinase 2 [K22468; EC 2.7.4.34]
- PAC1_11730: tRNA adenylyltransferase [K00974; EC 2.7.7.72, 3.1.3.-, 3.1.4.-]
